# Nucleotide metabolism - Streptococcus ruminantium
KEGG pathway srq01232
Organism: Streptococcus ruminantium (Prokaryotes > Bacteria > Bacilli > Streptococcus)
The steps and any description are KEGG's general ones. This genome's genes are matched to them by orthology.
Class: Pathway map

## Guanine ribonucleotide biosynthesis, IMP => GDP,GTP (module M00050, partly present)
Step 1: IMP => Xanthosine 5'-phosphate. IMP + NAD+ + H2O <=> Xanthosine 5'-phosphate + NADH + H+ (R01130, EC 1.1.1.205). Catalysed by IMP dehydrogenase: SR187_10090.
Step 2: Xanthosine 5'-phosphate => GMP. ATP + Xanthosine 5'-phosphate + Ammonia <=> AMP + Diphosphate + GMP (R01230, EC 6.3.5.2). Catalysed by GMP synthase (glutamine-hydrolysing): SR187_5085. Alternatively: ATP + Xanthosine 5'-phosphate + L-Glutamine + H2O <=> AMP + Diphosphate + GMP + L-Glutamate (R01231, EC 6.3.5.2). Catalysed by GMP synthase (glutamine-hydrolysing): SR187_5085.
Step 3: GMP <=> GDP. ATP + GMP <=> ADP + GDP (R00332, EC 2.7.4.8). Catalysed by guanylate kinase: SR187_1985.
Step 4: GDP <=> GTP. Reaction R00330. No gene is listed for this step.

## Deoxyribonucleotide biosynthesis, ADP/GDP/CDP/UDP => dATP/dGTP/dCTP/dUTP (module M00053, partly present)
Step 1: ADP => dADP. dADP + Thioredoxin disulfide + H2O <=> Thioredoxin + ADP (R02017, EC 1.17.4.1). Catalysed by ribonucleoside-diphosphate reductase alpha chain: SR187_3405; ribonucleoside-diphosphate reductase beta chain: SR187_3400.
Step 2: dADP <=> dATP. Reaction R01137. No gene is listed for this step.
Step 3: New starting compound: GDP => dGDP. dGDP + Thioredoxin disulfide + H2O <=> GDP + Thioredoxin (R02019, EC 1.17.4.1). Catalysed by ribonucleoside-diphosphate reductase alpha chain: SR187_3405; ribonucleoside-diphosphate reductase beta chain: SR187_3400.
Step 4: dGDP <=> dGTP. Reaction R01857. No gene is listed for this step.
Step 5: New starting compound: CDP => dCDP. dCDP + Thioredoxin disulfide + H2O <=> Thioredoxin + CDP (R02024, EC 1.17.4.1). Catalysed by ribonucleoside-diphosphate reductase alpha chain: SR187_3405; ribonucleoside-diphosphate reductase beta chain: SR187_3400.
Step 6: dCDP <=> dCTP. Reaction R02326. No gene is listed for this step.
Step 7: New starting compound: UDP <=> dUDP. dUDP + Thioredoxin disulfide + H2O <=> Thioredoxin + UDP (R02018, EC 1.17.4.1). Catalysed by ribonucleoside-diphosphate reductase alpha chain: SR187_3405; ribonucleoside-diphosphate reductase beta chain: SR187_3400.
Step 8: dUDP <=> dUTP. Reaction R02331. No gene is listed for this step.

## Pyrimidine deoxyribonucleotide biosynthesis, UDP => dTTP (module M00938, partly present)
Step 1: UDP <=> dUDP. Reaction R02018 (SR187_3405, SR187_3400), as in step 7 of module M00053.
Step 2: dUDP <=> dUTP. Reaction R02331. No gene is listed for this step.
Step 3: dUTP => dUMP. dUTP + H2O <=> dUMP + Diphosphate (R02100, EC 3.6.1.23). Catalysed by dUTP diphosphatase: SR187_9370.
Step 4: dUMP => dTMP. dUMP + 5,10-Methylenetetrahydrofolate <=> Dihydrofolate + dTMP (R02101, EC 2.1.1.45). Catalysed by thymidylate synthase: SR187_5210.
Step 5: dTMP => dTDP. ATP + dTMP <=> ADP + dTDP (R02094, EC 2.7.4.9). Catalysed by dTMP kinase: SR187_3180.
Step 6: dTDP <=> dTTP. Reaction R02093. No gene is listed for this step.

## Adenine ribonucleotide degradation, AMP => Urate (module M00958, partly present)
Step 1: AMP => IMP. Reaction R00181. No gene is listed for this step.
Step 2: IMP => Inosine. IMP + H2O <=> Inosine + Orthophosphate (R01126, EC 3.1.3.5). Catalysed by 5'-nucleotidase: SR187_6720; 2',3'-cyclic-nucleotide 2'-phosphodiesterase / 3'-nucleotidase / 5'-nucleotidase: SR187_4535.
Step 3: From the substrate of step 1: AMP => Adenosine. AMP + H2O <=> Adenosine + Orthophosphate (R00183, EC 3.1.3.5). Catalysed by 5'-nucleotidase: SR187_6720; 2',3'-cyclic-nucleotide 2'-phosphodiesterase / 3'-nucleotidase / 5'-nucleotidase: SR187_4535.
Step 4: Adenosine => Inosine. Adenosine + H2O <=> Inosine + Ammonia (R01560, EC 3.5.4.4). Catalysed by adenosine deaminase: SR187_3910.
Step 5: Inosine <=> Hypoxanthine. Inosine + Orthophosphate <=> Hypoxanthine + alpha-D-Ribose 1-phosphate (R01863, EC 2.4.2.1). Catalysed by purine-nucleoside phosphorylase: SR187_3690; purine-nucleoside phosphorylase: SR187_3695.
Step 6: Hypoxanthine => Xanthine. Reaction R01768 or R01769. No gene is listed for this step.
Step 7: Xanthine => Urate. Reaction R02103 or R02107. No gene is listed for this step.

## Adenine ribonucleotide biosynthesis, IMP => ADP,ATP (module M00049, partly present)
Step 1: IMP => N6-(1,2-Dicarboxyethyl)-AMP. GTP + IMP + L-Aspartate <=> GDP + Orthophosphate + N6-(1,2-Dicarboxyethyl)-AMP (R01135, EC 6.3.4.4). Catalysed by adenylosuccinate synthase: SR187_8965.
Step 2: N6-(1,2-Dicarboxyethyl)-AMP => AMP. N6-(1,2-Dicarboxyethyl)-AMP <=> Fumarate + AMP (R01083, EC 4.3.2.2). Catalysed by adenylosuccinate lyase: SR187_0310.
Step 3: AMP <=> ADP. ATP + AMP <=> 2 ADP (R00127, EC 2.7.4.3). Catalysed by adenylate kinase: SR187_0570.
Step 4: ADP <=> ATP. Reaction R00331. No gene is listed for this step.

## Pyrimidine ribonucleotide biosynthesis, UMP => UDP/UTP,CDP/CTP (module M00052, partly present)
Step 1: UMP <=> UDP. ATP + UMP <=> ADP + UDP (R00158, EC 2.7.4.22). Catalysed by uridylate kinase: SR187_7090.
Step 2: UDP <=> UTP. Reaction R00156. No gene is listed for this step.
Step 3: UTP => CTP. ATP + UTP + Ammonia <=> ADP + Orthophosphate + CTP (R00571, EC 6.3.4.2). Catalysed by CTP synthase: SR187_1655. Alternatively: ATP + UTP + L-Glutamine + H2O <=> ADP + Orthophosphate + CTP + L-Glutamate (R00573, EC 6.3.4.2). Catalysed by CTP synthase: SR187_1655.
Step 4: CTP <=> CDP. Reaction R00570. No gene is listed for this step.

## Guanine ribonucleotide degradation, GMP => Urate (module M00959, partly present)
Step 1: GMP => Guanosine. GMP + H2O <=> Guanosine + Orthophosphate (R01227, EC 3.1.3.5). Catalysed by 5'-nucleotidase: SR187_6720; 2',3'-cyclic-nucleotide 2'-phosphodiesterase / 3'-nucleotidase / 5'-nucleotidase: SR187_4535.
Step 2: Guanosine <=> Guanine. Guanosine + Orthophosphate <=> Guanine + alpha-D-Ribose 1-phosphate (R02147, EC 2.4.2.1). Catalysed by purine-nucleoside phosphorylase: SR187_3690; purine-nucleoside phosphorylase: SR187_3695.
Step 3: Guanine => Xanthine. Reaction R01676. No gene is listed for this step.
Step 4: Xanthine => Urate. Reaction R02103 or R02107. No gene is listed for this step.

## Further reactions
- Adenine <=> AMP. AMP + Diphosphate <=> Adenine + 5-Phospho-alpha-D-ribose 1-diphosphate (R00190, EC 2.4.2.7). Catalysed by adenine phosphoribosyltransferase: SR187_6350.
- Hypoxanthine => IMP. IMP + Diphosphate <=> Hypoxanthine + 5-Phospho-alpha-D-ribose 1-diphosphate (R01132, EC 2.4.2.8). Catalysed by hypoxanthine phosphoribosyltransferase: SR187_0100.
- GMP => IMP. IMP + Ammonia + NADP+ <=> GMP + NADPH + H+ (R01134, EC 1.7.1.7). Catalysed by GMP reductase: SR187_5285.
- dGMP => Deoxyguanosine. dGMP + H2O <=> Deoxyguanosine + Orthophosphate (R01968, EC 3.1.3.5). Catalysed by 5'-nucleotidase: SR187_6720; 2',3'-cyclic-nucleotide 2'-phosphodiesterase / 3'-nucleotidase / 5'-nucleotidase: SR187_4535.
- Deoxyguanosine <=> Guanine. Deoxyguanosine + Orthophosphate <=> Guanine + 2-Deoxy-D-ribose 1-phosphate (R01969, EC 2.4.2.1). Catalysed by purine-nucleoside phosphorylase: SR187_3690; purine-nucleoside phosphorylase: SR187_3695.
- Guanine => GMP. GMP + Diphosphate <=> Guanine + 5-Phospho-alpha-D-ribose 1-diphosphate (R01229, EC 2.4.2.8). Catalysed by hypoxanthine phosphoribosyltransferase: SR187_0100.
- dGMP <=> dGDP. ATP + dGMP <=> ADP + dGDP (R02090, EC 2.7.4.8). Catalysed by guanylate kinase: SR187_1985.
- Uracil => UMP. UMP + Diphosphate <=> Uracil + 5-Phospho-alpha-D-ribose 1-diphosphate (R00966, EC 2.4.2.9). Catalysed by uracil phosphoribosyltransferase: SR187_3120; pyrimidine operon attenuation protein / uracil phosphoribosyltransferase: pyrR (SR187_5405).
- UMP => Uridine. UMP + H2O <=> Uridine + Orthophosphate (R00963, EC 3.1.3.5, 3.1.3.-). Catalysed by 5'-nucleotidase: SR187_6720; 2',3'-cyclic-nucleotide 2'-phosphodiesterase / 3'-nucleotidase / 5'-nucleotidase: SR187_4535; pyrimidine 5'-nucleotidase: SR187_5565.
- Uridine => UMP. ATP + Uridine <=> ADP + UMP (R00964, EC 2.7.1.48). Catalysed by uridine kinase: SR187_2535.
- Uridine => UMP. GTP + Uridine <=> GDP + UMP (R00968, EC 2.7.1.48). Catalysed by uridine kinase: SR187_2535.
- Uridine <=> Uracil. Uridine + Orthophosphate <=> Uracil + alpha-D-Ribose 1-phosphate (R01876, EC 2.4.2.2). Catalysed by pyrimidine-nucleoside phosphorylase: SR187_4175.
- CMP => Cytidine. CMP + H2O <=> Cytidine + Orthophosphate (R00511, EC 3.1.3.5, 3.1.3.-). Catalysed by 5'-nucleotidase: SR187_6720; 2',3'-cyclic-nucleotide 2'-phosphodiesterase / 3'-nucleotidase / 5'-nucleotidase: SR187_4535; pyrimidine 5'-nucleotidase: SR187_5565.
- Cytidine => CMP. ATP + Cytidine <=> ADP + CMP (R00513, EC 2.7.1.48). Catalysed by uridine kinase: SR187_2535.
- CMP <=> CDP. ATP + CMP <=> ADP + CDP (R00512, EC 2.7.4.25). Catalysed by CMP/dCMP kinase: SR187_6205.
- Cytidine => CMP. GTP + Cytidine <=> GDP + CMP (R00517, EC 2.7.1.48). Catalysed by uridine kinase: SR187_2535.
- Cytidine => Uridine. Cytidine + H2O <=> Uridine + Ammonia (R01878, EC 3.5.4.5). Catalysed by cytidine deaminase: SR187_4185.
- Cytidine <=> Cytosine. Cytidine + Orthophosphate <=> Cytosine + alpha-D-Ribose 1-phosphate (R02296, EC 2.4.2.2). Catalysed by pyrimidine-nucleoside phosphorylase: SR187_4175.
- dCMP => dUMP. dCMP + H2O <=> dUMP + Ammonia (R01663, EC 3.5.4.12). Catalysed by dCMP deaminase: SR187_2610.
- dUMP => dUDP. ATP + dUMP <=> ADP + dUDP (R02098, EC 2.7.4.9). Catalysed by dTMP kinase: SR187_3180.
- dUMP => Deoxyuridine. dUMP + H2O <=> Deoxyuridine + Orthophosphate (R02102, EC 3.1.3.5, 3.1.3.-). Catalysed by 5'-nucleotidase: SR187_6720; 2',3'-cyclic-nucleotide 2'-phosphodiesterase / 3'-nucleotidase / 5'-nucleotidase: SR187_4535; pyrimidine 5'-nucleotidase: SR187_5565.
- Deoxyuridine => dUMP. ATP + Deoxyuridine <=> ADP + dUMP (R02099, EC 2.7.1.21). Catalysed by thymidine kinase: SR187_5170.
- dCMP => Deoxycytidine. dCMP + H2O <=> Deoxycytidine + Orthophosphate (R01664, EC 3.1.3.5, 3.1.3.-). Catalysed by 5'-nucleotidase: SR187_6720; 2',3'-cyclic-nucleotide 2'-phosphodiesterase / 3'-nucleotidase / 5'-nucleotidase: SR187_4535; pyrimidine 5'-nucleotidase: SR187_5565.
- dCMP <=> dCDP. ATP + dCMP <=> ADP + dCDP (R01665, EC 2.7.4.25). Catalysed by CMP/dCMP kinase: SR187_6205.
- Deoxycytidine => Deoxyuridine. Deoxycytidine + H2O <=> Deoxyuridine + Ammonia (R02485, EC 3.5.4.5). Catalysed by cytidine deaminase: SR187_4185.
- dTMP => Thymidine. dTMP + H2O <=> Thymidine + Orthophosphate (R01569, EC 3.1.3.5, 3.1.3.-). Catalysed by 5'-nucleotidase: SR187_6720; 2',3'-cyclic-nucleotide 2'-phosphodiesterase / 3'-nucleotidase / 5'-nucleotidase: SR187_4535; pyrimidine 5'-nucleotidase: SR187_5565.
- Thymidine => dTMP. ATP + Thymidine <=> ADP + dTMP (R01567, EC 2.7.1.21). Catalysed by thymidine kinase: SR187_5170.
- Thymidine <=> Thymine. Thymidine + Orthophosphate <=> Thymine + 2-Deoxy-D-ribose 1-phosphate (R01570, EC 2.4.2.2). Catalysed by pyrimidine-nucleoside phosphorylase: SR187_4175.
- Adenosine <=> Adenine. Adenosine + Orthophosphate <=> Adenine + alpha-D-Ribose 1-phosphate (R01561, EC 2.4.2.1). Catalysed by purine-nucleoside phosphorylase: SR187_3690; purine-nucleoside phosphorylase: SR187_3695.
- Xanthine => Xanthosine 5'-phosphate. Xanthosine 5'-phosphate + Diphosphate <=> Xanthine + 5-Phospho-alpha-D-ribose 1-diphosphate (R02142, EC 2.4.2.8). Catalysed by hypoxanthine phosphoribosyltransferase: SR187_0100.
- Xanthosine 5'-phosphate => Xanthosine. Xanthosine 5'-phosphate + H2O <=> Xanthosine + Orthophosphate (R02719, EC 3.1.3.5). Catalysed by 5'-nucleotidase: SR187_6720; 2',3'-cyclic-nucleotide 2'-phosphodiesterase / 3'-nucleotidase / 5'-nucleotidase: SR187_4535.
- Xanthosine <=> Xanthine. Xanthosine + Orthophosphate <=> Xanthine + alpha-D-Ribose 1-phosphate (R02297, EC 2.4.2.1). Catalysed by purine-nucleoside phosphorylase: SR187_3690; purine-nucleoside phosphorylase: SR187_3695.
- ATP => dATP. ATP + Formate <=> dATP + CO2 + H2O (R11634, EC 1.1.98.6). Catalysed by ribonucleoside-triphosphate reductase (formate): SR187_9810.
- GTP => dGTP. GTP + Formate <=> dGTP + CO2 + H2O (R11633, EC 1.1.98.6). Catalysed by ribonucleoside-triphosphate reductase (formate): SR187_9810.
- UTP => dUTP. UTP + Formate <=> dUTP + CO2 + H2O (R11635, EC 1.1.98.6). Catalysed by ribonucleoside-triphosphate reductase (formate): SR187_9810.
- CTP => dCTP. CTP + Formate <=> dCTP + CO2 + H2O (R11636, EC 1.1.98.6). Catalysed by ribonucleoside-triphosphate reductase (formate): SR187_9810.
- XTP => Xanthosine 5'-phosphate. XTP + H2O <=> Xanthosine 5'-phosphate + Diphosphate (R02720, EC 3.6.1.66). Catalysed by XTP/dITP diphosphohydrolase: SR187_7685.
- dITP => 2'-Deoxyinosine 5'-phosphate. dITP + H2O <=> 2'-Deoxyinosine 5'-phosphate + Diphosphate (R03531, EC 3.6.1.66). Catalysed by XTP/dITP diphosphohydrolase: SR187_7685.
- 2'-Deoxyinosine 5'-phosphate => Deoxyinosine. 2'-Deoxyinosine 5'-phosphate + H2O <=> Deoxyinosine + Orthophosphate (R12958, EC 3.1.3.5). Catalysed by 5'-nucleotidase: SR187_6720; 2',3'-cyclic-nucleotide 2'-phosphodiesterase / 3'-nucleotidase / 5'-nucleotidase: SR187_4535.
- Deoxyinosine <=> Hypoxanthine. Deoxyinosine + Orthophosphate <=> Hypoxanthine + 2-Deoxy-D-ribose 1-phosphate (R02748, EC 2.4.2.1). Catalysed by purine-nucleoside phosphorylase: SR187_3690; purine-nucleoside phosphorylase: SR187_3695.
- dAMP <=> dADP. ATP + dAMP <=> ADP + dADP (R01547, EC 2.7.4.3). Catalysed by adenylate kinase: SR187_0570.
- dAMP => Deoxyadenosine. dAMP + H2O <=> Deoxyadenosine + Orthophosphate (R02088, EC 3.1.3.5). Catalysed by 5'-nucleotidase: SR187_6720; 2',3'-cyclic-nucleotide 2'-phosphodiesterase / 3'-nucleotidase / 5'-nucleotidase: SR187_4535.
- Deoxyadenosine => Deoxyinosine. Deoxyadenosine + H2O <=> Deoxyinosine + Ammonia (R02556, EC 3.5.4.4). Catalysed by adenosine deaminase: SR187_3910.
- Deoxyadenosine <=> Adenine. Deoxyadenosine + Orthophosphate <=> Adenine + 2-Deoxy-D-ribose 1-phosphate (R02557, EC 2.4.2.1). Catalysed by purine-nucleoside phosphorylase: SR187_3690; purine-nucleoside phosphorylase: SR187_3695.
